output_orthofinder_from_IAI1 (PaulineGHG/aucomana): TCA cycle IV (2-oxoglutarate decarboxylase)
Organism: an organism or community that the file does not name
7 reactions and 14 genes.

1. anaerobic class I fumarate hydratase (fumarase B)
   (S)-malate <=> H2O + fumarate  (cytosol)
   Genes: (CP000802_1_1679) or (CP000802_1_1678) or (CP000802_1_4362)

2. fumarate reductase (anaerobic)
   an electron-transfer quinone + succinate <=> an electron-transfer quinol + fumarate  (cytosol)
   Genes: (CP000802_1_4397) or (CP000802_1_0770) or (CP000802_1_4396) or (CP000802_1_0769)

3. malate dehydrogenase, (decarboxylating, NAD-requiring) (malic enzyme)
   (S)-malate + NAD+ <=> oxaloacetate + NADH + H+  (cytosol)
   Genes: (CP000802_1_3427) or (CP000802_1_1557)

4. citrate synthase
   acetyl-CoA + H2O + oxaloacetate => citrate + CoA + H+  (cytosol)
   Genes: (CP000802_1_0766) or (CP000802_1_0398)

5. bifunctional aconitate hydratase 2 and 2-methylisocitrate dehydratase
   citrate <=> cis-aconitate + H2O  (cytosol)
   Genes: (CP000802_1_0122) or (CP000802_1_1380)

6. cis-aconitate hydratase
   cis-aconitate + H2O <=> D-threo-isocitrate  (cytosol)
   Genes: (CP000802_1_0122) or (CP000802_1_1380)

7. isocitrate dehydrogenase, specific for NADP+; e14 prophage
   D-threo-isocitrate + NADP+ <=> 2-oxoglutarate + CO2 + NADPH  (cytosol)
   Genes: CP000802_1_1251

Genes: CP000802_1_0122, CP000802_1_1380, CP000802_1_0766, CP000802_1_0398, CP000802_1_1679, CP000802_1_1678, CP000802_1_4362, CP000802_1_1251, CP000802_1_3427, CP000802_1_1557, CP000802_1_4397, CP000802_1_0770, CP000802_1_4396, CP000802_1_0769